One subsystem of model_Cauris2020 (icakin/Candidas), a genome-scale metabolic model of an organism or community that the file does not name: 17 reactions and 13 genes.

1. L-Glutamine + H2O => L-Glutamate + Ammonia, EC 6.3.4.2, 4.3.2.10, 6.3.5.5
   C00001 + C00064_L-Glutamine -> C00025_L-Glutamate + C00014_Ammonia  (mitochondria)
   Genes: XP_025343407.1 or XP_025343786.1
   KEGG R00256

2. L-Alanine + 2-Oxoglutarate <=> Pyruvate + L-Glutamate, EC 2.6.1.2
   C00041_L-Alanine + C00026_2-Oxoglutarate <-> C00025_L-Glutamate + C00022_Pyruvate  (mitochondria)
   Genes: XP_025340878.1
   KEGG R00258

3. L-Aspartate + 2-Oxoglutarate <=> Oxaloacetate + L-Glutamate, EC 2.6.1.1
   C00049_L-Aspartate + C00026_2-Oxoglutarate <-> C00025_L-Glutamate + C00036_Oxaloacetate  (mitochondria)
   KEGG R00355

4. L-Glutamate + NAD+ + H2O <=> 2-Oxoglutarate + Ammonia + NADH + H+, EC 1.4.1.2, 1.4.1.3, 1.4.1.14
   C00003_NAD+ + C00025_L-Glutamate + C00001 <-> C00014_Ammonia + C00026_2-Oxoglutarate + C00004_NADH + C00080_H+  (cytoplasmic)
   Genes: XP_025341877.1
   KEGG R00243

5. L-Glutamate + NADP+ + H2O <=> 2-Oxoglutarate + Ammonia + NADPH + H+, EC 1.4.1.4, 1.4.1.3, 1.4.1.13
   C00025_L-Glutamate + C00006_NADP+ + C00001 <-> C00014_Ammonia + C00005_NADPH + C00026_2-Oxoglutarate + C00080_H+  (cytoplasmic)
   Genes: XP_025339610.1 or XP_025339952.1
   KEGG R00248

6. NADPH + N-Acetyl-L-glutamate 5-phosphate + H+ => Orthophosphate + NADP+ + N-Acetyl-L-glutamate 5-semialdehyde, EC 1.2.1.38
   C00005_NADPH + C04133_N-Acetyl-L-glutamate 5-phosphate + C00080_H+ -> C00009_Orthophosphate + C00006_NADP+ + C01250_N-Acetyl-L-glutamate 5-semialdehyde  (cytoplasmic)
   Genes: XP_025343569.1
   KEGG R03443

7. N-Acetylornithine + 2-Oxoglutarate <=> N-Acetyl-L-glutamate 5-semialdehyde + L-Glutamate, EC 2.6.1.11
   C00437_N-Acetylornithine + C00026_2-Oxoglutarate <-> C00025_L-Glutamate + C01250_N-Acetyl-L-glutamate 5-semialdehyde  (cytoplasmic)
   KEGG R02283

8. L-Glutamate + N-Acetylornithine <=> N-Acetyl-L-glutamate + L-Ornithine, EC 2.3.1.35
   C00437_N-Acetylornithine + C00025_L-Glutamate <-> C00624_N-Acetyl-L-glutamate + C00077_L-Ornithine  (cytoplasmic)
   Genes: XP_025344629.1
   KEGG R02282

9. Carbamoyl phosphate + L-Ornithine => Orthophosphate + L-Citrulline, EC 2.1.3.3
   C00077_L-Ornithine + C00169_Carbamoyl phosphate -> C00009_Orthophosphate + C00327_L-Citrulline  (cytoplasmic)
   Genes: XP_025344522.1
   KEGG R01398

10. ATP + L-Citrulline + L-Aspartate => AMP + Diphosphate + N-(L-Arginino)succinate, EC 6.3.4.5
   C00049_L-Aspartate + C00002_ATP + C00327_L-Citrulline -> C00020_AMP + C03406_N-(L-Arginino)succinate + C00013_Diphosphate  (cytoplasmic)
   Genes: XP_025339557.1
   KEGG R01954

11. N-(L-Arginino)succinate <=> Fumarate + L-Arginine, EC 4.3.2.1
   C03406_N-(L-Arginino)succinate <-> C00062_L-Arginine + C00122_Fumarate  (cytoplasmic)
   Genes: XP_025343822.1
   KEGG R01086

12. L-Arginine + H2O <=> L-Ornithine + Urea, EC 3.5.3.1
   C00062_L-Arginine + C00001 <-> C00086_Urea + C00077_L-Ornithine  (cytoplasmic)
   Genes: XP_025341789.1
   KEGG R00551

13. ATP + N-Acetyl-L-glutamate <=> ADP + N-Acetyl-L-glutamate 5-phosphate, EC 2.7.2.8
   C00002_ATP + C00624_N-Acetyl-L-glutamate <-> C00008_ADP + C04133_N-Acetyl-L-glutamate 5-phosphate  (cytoplasmic)
   Genes: XP_025343569.1
   KEGG R02649

14. ATP + L-Glutamate + Ammonia => ADP + Orthophosphate + L-Glutamine, EC 6.3.1.2
   C00014_Ammonia + C00002_ATP + C00025_L-Glutamate -> C00008_ADP + C00064_L-Glutamine + C00009_Orthophosphate  (cytoplasmic)
   Genes: XP_025344736.1
   KEGG R00253

15. L-Glutamine + H2O => L-Glutamate + Ammonia, EC 4.3.3.6, 6.3.5.13, 1.4.1.14, 1.4.1.13, 6.3.4.2, 4.3.2.10, 1.4.7.1, 3.5.1.38, 6.3.5.2, 6.3.5.4
   C00064_L-Glutamine + C00001 -> C00014_Ammonia + C00025_L-Glutamate  (cytoplasmic)
   Genes: XP_025343407.1 or XP_025343786.1
   KEGG R00256

16. Acetyl-CoA + L-Glutamate => CoA + N-Acetyl-L-glutamate, EC 2.3.1.1
   C00024_Acetyl-CoA + C00025_L-Glutamate -> C00010_CoA + C00624_N-Acetyl-L-glutamate  (cytoplasmic)
   Genes: XP_025344629.1
   KEGG R00259

17. L-Aspartate + 2-Oxoglutarate <=> Oxaloacetate + L-Glutamate, EC 2.6.1.1
   C00049_L-Aspartate + C00026_2-Oxoglutarate <-> C00036_Oxaloacetate + C00025_L-Glutamate  (cytoplasmic)
   KEGG R00355

Subsystem: Arginine biosynthesis